One subsystem of AGORA2 Staphylococcus aureus M0892, a genome-scale metabolic model of Staphylococcus aureus M0892, version 2.01: 4 reactions and 4 genes.

- Adenine + 5-Phospho-alpha-D-ribose 1-diphosphate => AMP + Diphosphate in the cytosol. Adenine Phosphoribosyltransferase (EC 2.4.2.7, 2.4.2.8), encoded by B468_RS12020.
- Guanine + 5-Phospho-alpha-D-ribose 1-diphosphate => GMP + Diphosphate in the cytosol. Guanine Phosphoribosyltransferase (EC 2.4.2.22, 2.4.2.7, 2.4.2.8), encoded by B468_RS06200.
- Hypoxanthine + 5-Phospho-alpha-D-ribose 1-diphosphate => IMP + Diphosphate in the cytosol. Hypoxanthine Phosphoribosyltransferase (Hypoxanthine) (EC 2.4.2.8), encoded by B468_RS06200.
- 5-Phospho-alpha-D-ribose 1-diphosphate + uracil => Diphosphate + UMP in the cytosol. uracil phosphoribosyltransferase (EC 2.4.2.9), encoded by B468_RS09875 and (B468_RS09875 or B468_RS14455).

Genes: B468_RS12020, B468_RS06200, B468_RS09875, B468_RS14455

Subsystem: Nucleotide salvage pathway